A KEGG organism pathway
Organism: Ziziphus jujuba (Chinese jujube) (Eukaryotes > Plants > Eudicots > Buckthorn family) (part 5 of 6)
Genes are placed on KEGG's reference pathway by orthology. The organism may not use every step.

Further reactions
- Pentahydroxyflavanone <=> Dihydromyricetin. Pentahydroxyflavanone + 2-Oxoglutarate + Oxygen <=> Dihydromyricetin + Succinate + CO2 (R05039, EC 1.14.11.9). Catalysed by naringenin 3-dioxygenase: 107424368.
- Apigenin <=> Luteolin. Apigenin + [Reduced NADPH---hemoprotein reductase] + Oxygen <=> Luteolin + [Oxidized NADPH---hemoprotein reductase] + H2O (R06537, EC 1.14.14.81, 1.14.14.82). Catalysed by flavonoid 3'-monooxygenase: 107419096; flavonoid 3',5'-hydroxylase: 107403962, 107410717.
- O-Succinyl-L-homoserine <=> Succinate + L-Cystathionine. O-Succinyl-L-homoserine + L-Cysteine <=> L-Cystathionine + Succinate (R03260, EC 2.5.1.48). Catalysed by cystathionine gamma-synthase: 107406356.
- Succinate <=> Succinyl-CoA. GTP + Succinate + CoA <=> GDP + Orthophosphate + Succinyl-CoA (R00432, EC 6.2.1.4). Catalysed by succinyl-CoA synthetase alpha subunit: 107417844; succinyl-CoA synthetase beta subunit: 107425789.
- Succinate <=> Succinyl-CoA. ITP + Succinate + CoA <=> IDP + Orthophosphate + Succinyl-CoA (R00727, EC 6.2.1.4). Catalysed by succinyl-CoA synthetase alpha subunit: 107417844; succinyl-CoA synthetase beta subunit: 107425789.
- Succinate <=> Fumarate. Quinone + Succinate <=> Hydroquinone + Fumarate (R02164, EC 1.3.5.1). Catalysed by succinate dehydrogenase (ubiquinone) flavoprotein subunit: 107424596; succinate dehydrogenase (ubiquinone) iron-sulfur subunit: 107415271, 107432004; succinate dehydrogenase (ubiquinone) cytochrome b560 subunit: sdh3 (27215257); succinate dehydrogenase (ubiquinone) subunit 4: sdh4 (27215292).
- O-Phospho-L-homoserine <=> L-Cystathionine. O-Phospho-L-homoserine + L-Cysteine <=> L-Cystathionine + Orthophosphate (R13363, EC 2.5.1.160). Catalysed by plant cystathionine gamma-synthase: 107406356.
- L-Threonine <=> Glycine. L-Threonine <=> Glycine + Acetaldehyde (R00751, EC 4.1.2.48). Catalysed by threonine aldolase: 107412325.
- L-Threonine <=> 2-Oxobutanoate. L-Threonine <=> 2-Oxobutanoate + Ammonia (R00996, EC 4.3.1.19). Catalysed by threonine dehydratase: 107432042.
- Daidzein <=> 2'-Hydroxydaidzein. Daidzein + [Reduced NADPH---hemoprotein reductase] + Oxygen <=> 2'-Hydroxydaidzein + [Oxidized NADPH---hemoprotein reductase] + H2O (R06606, EC 1.14.14.90). Catalysed by isoflavone/4'-methoxyisoflavone 2'-hydroxylase: 107404429, 107405743, 107424872, 107424876, 107424878.
- Pseudobaptigenin <=> 2',7-Dihydroxy-4',5'-methylenedioxyisoflavone. Pseudobaptigenin + [Reduced NADPH---hemoprotein reductase] + Oxygen <=> 2',7-Dihydroxy-4',5'-methylenedioxyisoflavone + [Oxidized NADPH---hemoprotein reductase] + H2O (R07746, EC 1.14.14.90). Catalysed by isoflavone/4'-methoxyisoflavone 2'-hydroxylase: 107404429, 107405743, 107424872, 107424876, 107424878.
- Abscisate <=> 8'-Hydroxyabscisate. Abscisate + [Reduced NADPH---hemoprotein reductase] + Oxygen <=> 8'-Hydroxyabscisate + [Oxidized NADPH---hemoprotein reductase] + H2O (R07202, EC 1.14.14.137). Catalysed by (+)-abscisic acid 8'-hydroxylase: 107410991, 107419950, 107423995, 107424777, 107427062.
- Abscisate <=> Abscisic acid glucose ester. Abscisate + UDP-glucose <=> Abscisic acid glucose ester + UDP (R07575, EC 2.4.1.263). Catalysed by abscisate beta-glucosyltransferase: 107427027.
- dTDP-L-rhamnose <=> dTDP-4-oxo-6-deoxy-D-glucose. dTDP-L-rhamnose + NADP+ <=> dTDP-4-oxo-6-deoxy-D-glucose + NADPH + H+ (R08935, EC 1.1.1.-). Catalysed by 3,5-epimerase/4-reductase: 107405251.
- (6E)-8-Hydroxygeraniol <=> (6E)-8-Oxogeranial. (6E)-8-Hydroxygeraniol + 2 NADP+ <=> (6E)-8-Oxogeranial + 2 NADPH + 2 H+ (R08499, EC 1.1.1.324). Catalysed by 8-hydroxygeraniol dehydrogenase: 107425062, 107425065, 107425070, 107425101, 107425106, 107425124, 112492598, 112492600, 125418176.
- Geranyl diphosphate <=> all-trans-Nonaprenyl diphosphate. Geranyl diphosphate + 7 Isopentenyl diphosphate <=> all-trans-Nonaprenyl diphosphate + 7 Diphosphate (R09250, EC 2.5.1.84). Catalysed by all-trans-nonaprenyl-diphosphate synthase: 107414345.
- delta-Carotene <=> epsilon-Carotene (R07840, EC 5.5.1.18). Catalysed by lycopene epsilon-cyclase: 107424069.
- beta-Carotene <=> 9-cis-beta-Carotene (R10282, EC 5.2.1.14). Catalysed by beta-carotene isomerase: 107425854.
- 9-cis-beta-Carotene <=> 9-cis-10'-Apo-beta-carotenal. 9-cis-beta-Carotene + Oxygen <=> 9-cis-10'-Apo-beta-carotenal + beta-Ionone (R10557, EC 1.13.11.68). Catalysed by 9-cis-beta-carotene 9',10'-cleaving dioxygenase: 107422659.
- 9-cis-10'-Apo-beta-carotenal <=> Carlactone. 9-cis-10'-Apo-beta-carotenal + 2 Oxygen <=> Carlactone + (2E,4E,6E)-7-Hydroxy-4-methylhepta-2,4,6-trienal (R10558, EC 1.13.11.69). Catalysed by carlactone synthase / all-trans-10'-apo-beta-carotenal 13,14-cleaving dioxygenase: 107420451.
- Links Echinenone and 3'-Hydroxyechinenone. Echinenone + 2 Reduced ferredoxin + H+ + Oxygen <=> 3'-Hydroxyechinenone + 2 Oxidized ferredoxin + H2O (R07561, EC 1.14.15.24). Catalysed by beta-carotene 3-hydroxylase: 107414761, 107430190.
- Links 3'-Hydroxyechinenone and Adonixanthin. 3'-Hydroxyechinenone + 2 Reduced ferredoxin + H+ + Oxygen <=> Adonixanthin + 2 Oxidized ferredoxin + H2O (R07569, EC 1.14.15.24). Catalysed by beta-carotene 3-hydroxylase: 107414761, 107430190.
- Echinenone <=> 3-Hydroxyechinenone. Echinenone + 2 Reduced ferredoxin + H+ + Oxygen <=> 3-Hydroxyechinenone + 2 Oxidized ferredoxin + H2O (R07562, EC 1.14.15.24). Catalysed by beta-carotene 3-hydroxylase: 107414761, 107430190.
- 3-Hydroxyechinenone <=> Adonixanthin. 3-Hydroxyechinenone + 2 Reduced ferredoxin + H+ + Oxygen <=> Adonixanthin + 2 Oxidized ferredoxin + H2O (R07570, EC 1.14.15.24). Catalysed by beta-carotene 3-hydroxylase: 107414761, 107430190.
- Violaxanthin <=> Capsorubin (R07320, EC 5.3.99.8). Catalysed by capsanthin/capsorubin synthase: 107410724.
- Antheraxanthin <=> Capsanthin (R07321, EC 5.3.99.8). Catalysed by capsanthin/capsorubin synthase: 107410724.
- Dihydrokaempferol <=> Taxifolin. Dihydrokaempferol + [Reduced NADPH---hemoprotein reductase] + Oxygen <=> Taxifolin + [Oxidized NADPH---hemoprotein reductase] + H2O (R03124, EC 1.14.14.81, 1.14.14.82). Catalysed by flavonoid 3'-monooxygenase: 107419096; flavonoid 3',5'-hydroxylase: 107403962, 107410717.
- Dihydrokaempferol <=> Kaempferol. Dihydrokaempferol + 2-Oxoglutarate + Oxygen <=> Kaempferol + Succinate + CO2 + H2O (R03126, EC 1.14.20.6). Catalysed by flavonol synthase: 107415994, 107421006.
- Kaempferol <=> Quercetin. Kaempferol + [Reduced NADPH---hemoprotein reductase] + Oxygen <=> Quercetin + [Oxidized NADPH---hemoprotein reductase] + H2O (R06538, EC 1.14.14.81, 1.14.14.82). Catalysed by flavonoid 3'-monooxygenase: 107419096; flavonoid 3',5'-hydroxylase: 107403962, 107410717.
- Kaempferol 3-O-glucoside <=> Kaempferol-3-O-rutinoside. Kaempferol 3-O-glucoside + UDP-L-rhamnose <=> Kaempferol-3-O-rutinoside + UDP (R12046, EC 2.4.1.159). Catalysed by flavonol-3-O-glucoside L-rhamnosyltransferase: 107426658, 107426669.
- cis-3,4-Leucopelargonidin <=> Dihydrokaempferol. cis-3,4-Leucopelargonidin + 2-Oxoglutarate + Oxygen <=> Dihydrokaempferol + Succinate + CO2 + H2O (R06540, EC 1.14.20.4). Catalysed by anthocyanidin synthase: 107430392, 107433556.
- cis-3,4-Leucopelargonidin <=> Afzelechin. cis-3,4-Leucopelargonidin + NADPH + H+ <=> Afzelechin + NADP+ + H2O (R06615, EC 1.17.1.3). Catalysed by leucoanthocyanidin reductase: 107418854, 107429483.
- Pelargonidin <=> Pelargonidin 3-O-glucoside. Pelargonidin + UDP-glucose <=> Pelargonidin 3-O-glucoside + UDP (R06534, EC 2.4.1.115). Catalysed by anthocyanidin 3-O-glucosyltransferase: 107414867.
- Fe-coproporphyrin III <=> Coproporphyrin III. Fe-coproporphyrin III + 2 H+ <=> Coproporphyrin III + Fe2+ (R11329, EC 4.99.1.9). Catalysed by protoporphyrin/coproporphyrin ferrochelatase: 107412374, 107420114.
- Aminofructose 6-phosphate <=> Iminoerythrose 4-phosphate. Aminofructose 6-phosphate + D-Ribose 5-phosphate <=> Iminoerythrose 4-phosphate + Sedoheptulose 7-phosphate (R06590, EC 2.2.1.1). Catalysed by transketolase: 107423610.
- Cadaverine <=> 5-Aminopentanal. Cadaverine + H2O + Oxygen <=> 5-Aminopentanal + Ammonia + Hydrogen peroxide (R06740, EC 1.4.3.21). Catalysed by primary-amine oxidase: 107418311, 107419477, 107421646, 107423187, 107423189, 107423190, 107423201, 107423205, 107428609.
- AMP <=> ADP. ADP + H2O <=> AMP + Orthophosphate (R00122, EC 3.6.1.5). Catalysed by apyrase: 107410383, 107434338; apyrase: 107404044.
- AMP <=> ADP. ATP + AMP <=> 2 ADP (R00127, EC 2.7.4.3). Catalysed by adenylate kinase: 107413609, 107418162, 107421496, 107427278, 107427854, 107428356, 107432862; adenylate kinase: 107411318.
- AMP <=> IMP. AMP + H2O <=> IMP + Ammonia (R00181, EC 3.5.4.6). Catalysed by AMP deaminase: 107430886, 112490409.
- IMP <=> 1-(5'-Phosphoribosyl)-5-formamido-4-imidazolecarboxamide. IMP + H2O <=> 1-(5'-Phosphoribosyl)-5-formamido-4-imidazolecarboxamide (R01127, EC 3.5.4.10). Catalysed by phosphoribosylaminoimidazolecarboxamide formyltransferase / IMP cyclohydrolase: 107428568.
- IMP <=> Xanthosine 5'-phosphate. IMP + NAD+ + H2O <=> Xanthosine 5'-phosphate + NADH + H+ (R01130, EC 1.1.1.205). Catalysed by IMP dehydrogenase: 107424636.
- Xanthosine 5'-phosphate <=> Xanthine. Xanthosine 5'-phosphate + Diphosphate <=> Xanthine + 5-Phospho-alpha-D-ribose 1-diphosphate (R02142, EC 2.4.2.8). Catalysed by hypoxanthine phosphoribosyltransferase: 107432382.
- Xanthosine 5'-phosphate <=> Xanthosine. Xanthosine 5'-phosphate + H2O <=> Xanthosine + Orthophosphate (R02719, EC 3.1.3.5). Catalysed by 5'/3'-nucleotidase: 107423200, 107424065, 107425255.
- L-Asparagine <=> L-Aspartate. L-Asparagine + H2O <=> L-Aspartate + Ammonia (R00485, EC 3.5.1.1). Catalysed by L-asparaginase / beta-aspartyl-peptidase: 107419071, 107420012, 125418200.
- Sulfate <=> Adenylyl sulfate. ATP + Sulfate <=> Diphosphate + Adenylyl sulfate (R00529, EC 2.7.7.4). Catalysed by 3'-phosphoadenosine 5'-phosphosulfate synthase: 107404915, 107408837.
- L-Asparagine <=> L-Aspartate. ATP + L-Aspartate + L-Glutamine + H2O <=> AMP + Diphosphate + L-Asparagine + L-Glutamate (R00578, EC 6.3.5.4). Catalysed by asparagine synthase (glutamine-hydrolysing): 107411426, 107425181.
- N-Acetylornithine <=> L-Ornithine. N-Acetylornithine + H2O <=> Acetate + L-Ornithine (R00669, EC 3.5.1.14, 3.5.1.16). Catalysed by acetylornithine deacetylase: 107430501; aminoacylase: 107426535, 107435996, 132805413.
- (S)-Lactate <=> Pyruvate. (S)-Lactate + NAD+ <=> Pyruvate + NADH + H+ (R00703, EC 1.1.1.27). Catalysed by L-lactate dehydrogenase: 107418882.
- Ethanol <=> Acetaldehyde. Ethanol + NADP+ <=> Acetaldehyde + NADPH + H+ (R00746, EC 1.1.1.2). Catalysed by alcohol dehydrogenase (NADP+): 107429630, 107430804, 107430805, 107430806, 107431284.
- Ethanol <=> Acetaldehyde. Ethanol + NAD+ <=> Acetaldehyde + NADH + H+ (R00754, EC 1.1.1.1). Catalysed by alcohol dehydrogenase: 107419601; S-(hydroxymethyl)glutathione dehydrogenase / alcohol dehydrogenase: 107414727, 107419804, 107419805, 107420743, 107426469; alcohol dehydrogenase class-P: 107419601, 107403792, 107415195, 107421622, 107421623, 107421625, 107421626, 107426564, 112488861.
- 5-Phosphoribosylamine <=> 5-Phospho-alpha-D-ribose 1-diphosphate. 5-Phosphoribosylamine + Diphosphate + L-Glutamate <=> L-Glutamine + 5-Phospho-alpha-D-ribose 1-diphosphate + H2O (R01072, EC 2.4.2.14). Catalysed by amidophosphoribosyltransferase: 107426528, 125418667.
- L-Leucine <=> 4-Methyl-2-oxopentanoate. L-Leucine + 2-Oxoglutarate <=> 4-Methyl-2-oxopentanoate + L-Glutamate (R01090, EC 2.6.1.42). Catalysed by branched-chain amino acid aminotransferase: 107420601, 107420625, 107420627, 107425030, 107427095, 107427107.
- Butanoyl-CoA <=> Crotonoyl-CoA. Butanoyl-CoA + FAD <=> FADH2 + Crotonoyl-CoA (R01175, EC 1.3.8.7). Catalysed by acyl-CoA dehydrogenase: 107433159.
- L-Asparagine <=> 3-Cyano-L-alanine. L-Asparagine <=> 3-Cyano-L-alanine + H2O (R01267, EC 3.5.5.4, 4.2.1.65). Catalysed by beta-cyano-L-alanine hydratase/nitrilase: 107409663, 107415031.
- alpha-D-Glucose <=> beta-D-Glucose (R01602, EC 5.1.3.3). Catalysed by aldose 1-epimerase: 107404815, 107415531, 107415594, 107418508, 132800445.
- beta-D-Glucose <=> beta-D-Glucose 6-phosphate. ATP + beta-D-Glucose <=> ADP + beta-D-Glucose 6-phosphate (R01600, EC 2.7.1.1). Catalysed by hexokinase: 107425017, 107435312, 107435837, 125419476, 125419907.
- alpha-D-Glucose <=> alpha-D-Glucose 6-phosphate. ATP + alpha-D-Glucose <=> ADP + alpha-D-Glucose 6-phosphate (R01786, EC 2.7.1.1). Catalysed by hexokinase: 107425017, 107435312, 107435837, 125419476, 125419907.
- (S)-3-Hydroxybutanoyl-CoA <=> Acetoacetyl-CoA. (S)-3-Hydroxybutanoyl-CoA + NAD+ <=> Acetoacetyl-CoA + NADH + H+ (R01975, EC 1.1.1.35). Catalysed by enoyl-CoA hydratase/3-hydroxyacyl-CoA dehydrogenase: 107431819, 107433153.
- 2-Hexaprenyl-3-methyl-5-hydroxy-6-methoxy-1,4-benzoquinone <=> Ubiquinone-6. 2-Hexaprenyl-3-methyl-5-hydroxy-6-methoxy-1,4-benzoquinone + S-Adenosyl-L-methionine <=> Ubiquinone-6 + S-Adenosyl-L-homocysteine (R02175, EC 2.1.1.64). Catalysed by polyprenyldihydroxybenzoate methyltransferase / 3-demethylubiquinol 3-O-methyltransferase: 107416376.
- N-Acetylornithine <=> N-Acetyl-L-glutamate 5-semialdehyde. N-Acetylornithine + 2-Oxoglutarate <=> N-Acetyl-L-glutamate 5-semialdehyde + L-Glutamate (R02283, EC 2.6.1.11). Catalysed by acetylornithine aminotransferase: 107418063.
- Cinnamaldehyde <=> Cinnamoyl-CoA. Cinnamaldehyde + CoA + NADP+ <=> Cinnamoyl-CoA + NADPH + H+ (R02506, EC 1.2.1.44). Catalysed by cinnamoyl-CoA reductase: 107408516, 107408651, 107409091, 107412471, 107425908, 107429171, 107429173, 125418168, 125420411, 132799177, 132799229, 132799236, 132800587.
- (+)-Neomenthol <=> (-)-Menthone. (+)-Neomenthol + NADP+ <=> (-)-Menthone + NADPH + H+ (R02548, EC 1.1.1.208). Catalysed by (+)-neomenthol dehydrogenase: 107405162, 107410365, 107421788, 107422025, 107423543, 107423577, 107434733, 107434739, 112489296, 132803234.
- Prunasin <=> Mandelonitrile. Prunasin + H2O <=> Mandelonitrile + D-Glucose (R02558, EC 3.2.1.21). Catalysed by beta-glucosidase: 107410667, 107410669, 107410671, 107410672, 107412640, 107412668, 107412669, 107418956, 107428870, 107431334, 125418103, 125421134, 125421587; beta-glucosidase: 107410347, 107410352, 107410359, 107410380, 107410766, 107410767, 107410850, 107430563, 107430599, 107433431, 107435856, 112489059, 112489544, 125420836, 125420871, 125420966; beta-glucosidase: 107404524, 107404527, 107419322, 107420379, 107428879, 107432441, 112489743, 125419244, 125419628.
- Long-chain acyl-CoA <=> Long-chain fatty acid. Long-chain acyl-CoA + H2O <=> Long-chain fatty acid + CoA (R09450, EC 3.1.2.2). Catalysed by acyl-coenzyme A thioesterase 1/2/4: 107404880.
- Long-chain acyl-CoA <=> Wax ester (R09474, EC 2.3.1.20). Catalysed by diacylglycerol/phytol O-acyltransferase: 107408936, 107412251.
- Long-chain acyl-CoA <=> Long-chain alcohol. Long-chain acyl-CoA + 2 NADPH + 2 H+ <=> Long-chain alcohol + 2 NADP+ + CoA (R10104, EC 1.2.1.84). Catalysed by alcohol-forming fatty acyl-CoA reductase: 107407145, 107432293, 107432632, 107432634, 107432646, 112488951, 125419475, 125421101.
- Long-chain alcohol <=> Wax ester. Long-chain acyl-CoA + Long-chain alcohol <=> CoA + Wax ester (R13459, EC 2.3.1.75). Catalysed by long-chain-alcohol O-fatty-acyltransferase: 107434310, 107434314.
- Tropine <=> Tropinone. Tropine + NADP+ <=> Tropinone + NADPH + H+ (R02832, EC 1.1.1.206). Catalysed by tropinone reductase I: 107410919, 107410988, 107411045, 107413414, 107429601, 107430787, 107430788, 107430795, 107430809, 107430811, 112493318, 125419104, 125420834, 125420835, 125420936.
- Prunasin <=> Amygdalin. Prunasin + D-Glucose <=> Amygdalin + H2O (R02985, EC 3.2.1.21). Catalysed by beta-glucosidase: 107410667, 107410669, 107410671, 107410672, 107412640, 107412668, 107412669, 107418956, 107428870, 107431334, 125418103, 125421134, 125421587; beta-glucosidase: 107410347, 107410352, 107410359, 107410380, 107410766, 107410767, 107410850, 107430563, 107430599, 107433431, 107435856, 112489059, 112489544, 125420836, 125420871, 125420966; beta-glucosidase: 107404524, 107404527, 107419322, 107420379, 107428879, 107432441, 112489743, 125419244, 125419628.
- (S)-3-Hydroxybutanoyl-CoA <=> Crotonoyl-CoA. (S)-3-Hydroxybutanoyl-CoA <=> Crotonoyl-CoA + H2O (R03026, EC 4.2.1.17). Catalysed by enoyl-CoA hydratase: 107418973; enoyl-CoA hydratase/3-hydroxyacyl-CoA dehydrogenase: 107431819, 107433153.
- (S)-2-Methylbutanoyl-CoA <=> 2-Methylbut-2-enoyl-CoA. (S)-2-Methylbutanoyl-CoA + Acceptor <=> 2-Methylbut-2-enoyl-CoA + Reduced acceptor (R03172, EC 1.3.8.7). Catalysed by acyl-CoA dehydrogenase: 107433159.
- Links (S)-2-Methylbutanoyl-CoA and CoA. (S)-2-Methylbutanoyl-CoA + Enzyme N6-(dihydrolipoyl)lysine <=> CoA + [Dihydrolipoyllysine-residue (2-methylpropanoyl)transferase] S-(2-methylbutanoyl)dihydrolipoyllysine (R03174, EC 2.3.1.168). Catalysed by 2-oxoisovalerate dehydrogenase E2 component (dihydrolipoyl transacylase): 107433166.
- Lathosterol <=> 5alpha-Cholest-8-en-3beta-ol (R03353, EC 5.3.3.5). Catalysed by cholestenol Delta-isomerase: 107431850.
- (3Z)-Phytochromobilin <=> Biliverdin. (3Z)-Phytochromobilin + 2 Oxidized ferredoxin <=> Biliverdin + 2 Reduced ferredoxin (R03678, EC 1.3.7.4). Catalysed by phytochromobilin:ferredoxin oxidoreductase: 107406401.
- 5-Phosphoribosylamine <=> 5'-Phosphoribosylglycinamide. ATP + 5-Phosphoribosylamine + Glycine <=> ADP + Orthophosphate + 5'-Phosphoribosylglycinamide (R04144, EC 6.3.4.13). Catalysed by phosphoribosylamine---glycine ligase: 107419459.
- 5'-Phosphoribosylglycinamide <=> 5'-Phosphoribosyl-N-formylglycinamide. 10-Formyltetrahydrofolate + 5'-Phosphoribosylglycinamide <=> Tetrahydrofolate + 5'-Phosphoribosyl-N-formylglycinamide (R04325, EC 2.1.2.2). Catalysed by phosphoribosylglycinamide formyltransferase: 107423053.
- 5'-Phosphoribosyl-N-formylglycinamide <=> 2-(Formamido)-N1-(5'-phosphoribosyl)acetamidine. ATP + 5'-Phosphoribosyl-N-formylglycinamide + L-Glutamine + H2O <=> ADP + Orthophosphate + 2-(Formamido)-N1-(5'-phosphoribosyl)acetamidine + L-Glutamate (R04463, EC 6.3.5.3). Catalysed by phosphoribosylformylglycinamidine synthase: 107419076.
- 2-(Formamido)-N1-(5'-phosphoribosyl)acetamidine <=> Aminoimidazole ribotide. ATP + 2-(Formamido)-N1-(5'-phosphoribosyl)acetamidine <=> ADP + Orthophosphate + Aminoimidazole ribotide (R04208, EC 6.3.3.1). Catalysed by phosphoribosylformylglycinamidine cyclo-ligase: 125422507.
- 1-(5-Phospho-D-ribosyl)-5-amino-4-imidazolecarboxylate <=> Aminoimidazole ribotide. 1-(5-Phospho-D-ribosyl)-5-amino-4-imidazolecarboxylate <=> Aminoimidazole ribotide + CO2 (R04209, EC 4.1.1.21). Catalysed by phosphoribosylaminoimidazole carboxylase: 107412170.
- 1-(5-Phospho-D-ribosyl)-5-amino-4-imidazolecarboxylate <=> 1-(5'-Phosphoribosyl)-5-amino-4-(N-succinocarboxamide)-imidazole. ATP + 1-(5-Phospho-D-ribosyl)-5-amino-4-imidazolecarboxylate + L-Aspartate <=> ADP + Orthophosphate + 1-(5'-Phosphoribosyl)-5-amino-4-(N-succinocarboxamide)-imidazole (R04591, EC 6.3.2.6). Catalysed by phosphoribosylaminoimidazole-succinocarboxamide synthase: 107413252.
- 1-(5'-Phosphoribosyl)-5-amino-4-(N-succinocarboxamide)-imidazole <=> 1-(5'-Phosphoribosyl)-5-amino-4-imidazolecarboxamide. 1-(5'-Phosphoribosyl)-5-amino-4-(N-succinocarboxamide)-imidazole <=> Fumarate + 1-(5'-Phosphoribosyl)-5-amino-4-imidazolecarboxamide (R04559, EC 4.3.2.2). Catalysed by adenylosuccinate lyase: 107413761.
- 1-(5'-Phosphoribosyl)-5-amino-4-imidazolecarboxamide <=> 1-(5'-Phosphoribosyl)-5-formamido-4-imidazolecarboxamide. 10-Formyltetrahydrofolate + 1-(5'-Phosphoribosyl)-5-amino-4-imidazolecarboxamide <=> Tetrahydrofolate + 1-(5'-Phosphoribosyl)-5-formamido-4-imidazolecarboxamide (R04560, EC 2.1.2.3). Catalysed by phosphoribosylaminoimidazolecarboxamide formyltransferase / IMP cyclohydrolase: 107428568.
- (2S,3S)-3-Hydroxy-2-methylbutanoyl-CoA <=> 2-Methylbut-2-enoyl-CoA. (2S,3S)-3-Hydroxy-2-methylbutanoyl-CoA <=> 2-Methylbut-2-enoyl-CoA + H2O (R04204, EC 4.2.1.17). Catalysed by enoyl-CoA hydratase: 107418973.
- (-)-Jasmonic acid <=> Methyl jasmonate. S-Adenosyl-L-methionine + (-)-Jasmonic acid <=> S-Adenosyl-L-homocysteine + Methyl jasmonate (R05759, EC 2.1.1.141). Catalysed by jasmonate O-methyltransferase: 107403688, 107403689.
- Divinyl chlorophyllide a <=> Chlorophyllide. Divinyl chlorophyllide a + NADPH + H+ <=> Chlorophyllide + NADP+ (R06272, EC 1.3.1.75). Catalysed by divinyl chlorophyllide a 8-vinyl-reductase: 107410210.
- Chlorophyllide <=> Protochlorophyllide. Chlorophyllide + NADP+ <=> Protochlorophyllide + NADPH + H+ (R03845, EC 1.3.1.33). Catalysed by protochlorophyllide reductase: 107417352, 107432449.
- Protochlorophyllide <=> Divinylprotochlorophyllide. Divinylprotochlorophyllide + NADPH + H+ <=> Protochlorophyllide + NADP+ (R06896, EC 1.3.1.75). Catalysed by divinyl chlorophyllide a 8-vinyl-reductase: 107410210.
- Chlorophyllide <=> Chlorophyll a. Chlorophyll a + H2O <=> Chlorophyllide + Phytol (R05618, EC 3.1.1.14). Catalysed by chlorophyllase: 107423104, 107426389.
- Chlorophyll a <=> Pheophytin a. Chlorophyll a + 2 H+ <=> Pheophytin a + Magnesium cation (R08584, EC 4.99.1.10). Catalysed by magnesium dechelatase: 107423441, 125419017.
- Chlorophyllide <=> Chlorophyll a. Chlorophyllide + Phytyl diphosphate <=> Chlorophyll a + Diphosphate (R06284, EC 2.5.1.62). Catalysed by chlorophyll/bacteriochlorophyll a synthase: 107430876.
- Chlorophyllide <=> 7(1)-Hydroxychlorophyllide a. Chlorophyllide + Oxygen + NADPH + H+ <=> 7(1)-Hydroxychlorophyllide a + H2O + NADP+ (R08203, EC 1.14.13.122). Catalysed by chlorophyllide a oxygenase: 132803831.
- 7(1)-Hydroxychlorophyllide a <=> Chlorophyllide b. 7(1)-Hydroxychlorophyllide a + Oxygen + NADPH + H+ <=> Chlorophyllide b + 2 H2O + NADP+ (R08204, EC 1.14.13.122). Catalysed by chlorophyllide a oxygenase: 132803831.
- Chlorophyllide b <=> Chlorophyll b. Chlorophyllide b + Phytyl diphosphate <=> Chlorophyll b + Diphosphate (R09067, EC 2.5.1.62). Catalysed by chlorophyll/bacteriochlorophyll a synthase: 107430876.
- Chlorophyll b <=> 7(1)-Hydroxychlorophyll a. 7(1)-Hydroxychlorophyll a + NAD+ <=> Chlorophyll b + NADH + H+ (R09069, EC 1.1.1.294). Catalysed by chlorophyll(ide) b reductase: 107431821.
- 7(1)-Hydroxychlorophyll a <=> Chlorophyll a. 7(1)-Hydroxychlorophyll a + 2 Reduced ferredoxin + 2 H+ <=> Chlorophyll a + 2 Oxidized ferredoxin + H2O (R09071, EC 1.17.7.2). Catalysed by 7-hydroxymethyl chlorophyll a reductase: 107422620.
- Chlorophyll b <=> 7(1)-Hydroxychlorophyll a. 7(1)-Hydroxychlorophyll a + NADP+ <=> Chlorophyll b + NADPH + H+ (R09070, EC 1.1.1.294). Catalysed by chlorophyll(ide) b reductase: 107431821.
- Chlorophyllide b <=> Chlorophyll b. Chlorophyll b + H2O <=> Chlorophyllide b + Phytol (R09068, EC 3.1.1.14). Catalysed by chlorophyllase: 107423104, 107426389.
- 7(1)-Hydroxychlorophyllide a <=> Chlorophyllide b. 7(1)-Hydroxychlorophyllide a + NAD+ <=> Chlorophyllide b + NADH + H+ (R08914, EC 1.1.1.294). Catalysed by chlorophyll(ide) b reductase: 107431821.
- 7(1)-Hydroxychlorophyllide a <=> Chlorophyllide b. 7(1)-Hydroxychlorophyllide a + NADP+ <=> Chlorophyllide b + NADPH + H+ (R08915, EC 1.1.1.294). Catalysed by chlorophyll(ide) b reductase: 107431821.
- Chlorophyllide <=> Pheophorbide a. Chlorophyllide + 2 H+ <=> Pheophorbide a + Magnesium cation (R09033, EC 4.99.1.10). Catalysed by magnesium dechelatase: 107423441, 125419017.
- Pheophorbide a <=> Red chlorophyll catabolite. Pheophorbide a + 2 Reduced ferredoxin + 2 H+ + Oxygen <=> Red chlorophyll catabolite + 2 Oxidized ferredoxin (R08921, EC 1.14.15.17). Catalysed by pheophorbide a oxygenase: 107410684.
- Bacteriochlorophyllide a <=> Geranylgeranyl bacteriochlorophyllide a. Geranylgeranyl diphosphate + Bacteriochlorophyllide a <=> Geranylgeranyl bacteriochlorophyllide a + Diphosphate (R11514, EC 2.5.1.133). Catalysed by chlorophyll/bacteriochlorophyll a synthase: 107430876.
- Divinyl chlorophyllide a <=> Divinylprotochlorophyllide. Divinyl chlorophyllide a + NADP+ <=> Divinylprotochlorophyllide + NADPH + H+ (R06286, EC 1.3.1.33). Catalysed by protochlorophyllide reductase: 107417352, 107432449.
- (-)-Epiafzelechin <=> Pelargonidin. (-)-Epiafzelechin + 2 NADP+ <=> Pelargonidin + 2 NADPH + H+ (R06541, EC 1.3.1.77). Catalysed by anthocyanidin reductase: 107421422.
- (-)-Epicatechin <=> Cyanidin. (-)-Epicatechin + 2 NADP+ <=> Cyanidin + 2 NADPH + H+ (R06542, EC 1.3.1.77). Catalysed by anthocyanidin reductase: 107421422.
- Cyanidin <=> Leucocyanidin. Cyanidin + Succinate + CO2 + 2 H2O <=> Leucocyanidin + 2-Oxoglutarate + Oxygen + H+ (R05036, EC 1.14.20.4). Catalysed by anthocyanidin synthase: 107430392, 107433556.
- Leucocyanidin <=> Taxifolin. Leucocyanidin + NADP+ <=> Taxifolin + NADPH + H+ (R03636, EC 1.1.1.219). Catalysed by bifunctional dihydroflavonol 4-reductase/flavanone 4-reductase: 107420289, 107420293.
- Leucocyanidin <=> Taxifolin. Leucocyanidin + 2-Oxoglutarate + Oxygen <=> Taxifolin + Succinate + CO2 + H2O (R05723, EC 1.14.20.4). Catalysed by anthocyanidin synthase: 107430392, 107433556.
- Leucocyanidin <=> (+)-Catechin. Leucocyanidin + NADPH + H+ <=> (+)-Catechin + NADP+ + H2O (R06532, EC 1.17.1.3). Catalysed by leucoanthocyanidin reductase: 107418854, 107429483.
- Cyanidin <=> Cyanidin 3-O-glucoside. Cyanidin + UDP-glucose <=> Cyanidin 3-O-glucoside + UDP (R06535, EC 2.4.1.115). Catalysed by anthocyanidin 3-O-glucosyltransferase: 107414867.
- (-)-Epigallocatechin <=> Delphinidin. (-)-Epigallocatechin + 2 NADP+ <=> Delphinidin + 2 NADPH + H+ (R06543, EC 1.3.1.77). Catalysed by anthocyanidin reductase: 107421422.
- Delphinidin <=> Leucodelphinidin. Delphinidin + Succinate + CO2 + 2 H2O <=> Leucodelphinidin + 2-Oxoglutarate + Oxygen + H+ (R05037, EC 1.14.20.4). Catalysed by anthocyanidin synthase: 107430392, 107433556.
- Leucodelphinidin <=> Dihydromyricetin. Leucodelphinidin + NADP+ <=> Dihydromyricetin + NADPH + H+ (R05038, EC 1.1.1.219). Catalysed by bifunctional dihydroflavonol 4-reductase/flavanone 4-reductase: 107420289, 107420293.
- Leucodelphinidin <=> (+)-Gallocatechin. Leucodelphinidin + NADPH + H+ <=> (+)-Gallocatechin + NADP+ + H2O (R06533, EC 1.17.1.3). Catalysed by leucoanthocyanidin reductase: 107418854, 107429483.
- Delphinidin <=> Delphinidin 3-O-glucoside. Delphinidin + UDP-glucose <=> Delphinidin 3-O-glucoside + UDP (R06536, EC 2.4.1.115). Catalysed by anthocyanidin 3-O-glucosyltransferase: 107414867.
- Lathosterol <=> 7-Dehydrocholesterol. Lathosterol + 2 Ferrocytochrome b5 + Oxygen + 2 H+ <=> 7-Dehydrocholesterol + 2 Ferricytochrome b5 + 2 H2O (R07215, EC 1.14.19.20). Catalysed by Delta7-sterol 5-desaturase: 125421776.
- 1,7-Dimethylxanthine <=> 1,7-Dimethyluric acid. 1,7-Dimethylxanthine + Oxygen + H2O <=> 1,7-Dimethyluric acid + Hydrogen peroxide (R07977, EC 1.17.3.2). Catalysed by xanthine dehydrogenase/oxidase: 107412613.
- Primary fluorescent chlorophyll catabolite <=> Red chlorophyll catabolite. Primary fluorescent chlorophyll catabolite + 2 Oxidized ferredoxin <=> Red chlorophyll catabolite + 2 Reduced ferredoxin + 2 H+ (R09032, EC 1.3.7.12). Catalysed by red chlorophyll catabolite reductase: 107424775.
- Long-chain aldehyde <=> Alkane. Long-chain aldehyde <=> Alkane + CO (R09466, EC 4.1.99.5). Catalysed by aldehyde decarbonylase: 107403676, 107403679, 107403682, 107420951, 107421712, 107421713, 125423018.
- (2E,6E)-Farnesol <=> trans,trans-Farnesyl phosphate. (2E,6E)-Farnesol + CTP <=> trans,trans-Farnesyl phosphate + CDP (R09849, EC 2.7.1.216). Catalysed by farnesol kinase: 107411489.
- (+)-Secoisolariciresinol <=> (-)-Lariciresinol. (+)-Secoisolariciresinol + NADP+ <=> (-)-Lariciresinol + NADPH + H+ (R10228, EC 1.23.1.4). Catalysed by pinoresinol/lariciresinol reductase: 107430985, 107434370.
- (-)-Lariciresinol <=> (-)-Pinoresinol. (-)-Lariciresinol + NADP+ <=> (-)-Pinoresinol + NADPH + H+ (R10227, EC 1.23.1.3). Catalysed by pinoresinol/lariciresinol reductase: 107430985, 107434370.
- (2E,6E)-Farnesol <=> 2-trans,6-trans-Farnesal. (2E,6E)-Farnesol + NAD+ <=> 2-trans,6-trans-Farnesal + NADH + H+ (R10412, EC 1.1.1.354). Catalysed by NAD+-dependent farnesol dehydrogenase: 107420927.
- Very-long-chain (3R)-3-hydroxyacyl-CoA <=> Very-long-chain 3-oxoacyl-CoA. Very-long-chain (3R)-3-hydroxyacyl-CoA + NADP+ <=> Very-long-chain 3-oxoacyl-CoA + NADPH + H+ (R10826, EC 1.1.1.330). Catalysed by 17beta-estradiol 17-dehydrogenase / very-long-chain 3-oxoacyl-CoA reductase: 107428452, 107428468, 107428491.
- Very-long-chain (3R)-3-hydroxyacyl-CoA <=> Very-long-chain trans-2,3-dehydroacyl-CoA. Very-long-chain (3R)-3-hydroxyacyl-CoA <=> Very-long-chain trans-2,3-dehydroacyl-CoA + H2O (R10827, EC 4.2.1.134). Catalysed by very-long-chain (3R)-3-hydroxyacyl-CoA dehydratase: 107425132, 107425142.
- Very-long-chain trans-2,3-dehydroacyl-CoA <=> Very-long-chain acyl-CoA. Very-long-chain acyl-CoA + NADP+ <=> Very-long-chain trans-2,3-dehydroacyl-CoA + NADPH + H+ (R10828, EC 1.3.1.93). Catalysed by very-long-chain enoyl-CoA reductase: 107413483.
- Bacteriochlorophyll a <=> Geranylgeranyl bacteriochlorophyllide a. Bacteriochlorophyll a + 3 NADP+ <=> Geranylgeranyl bacteriochlorophyllide a + 3 NADPH + 3 H+ (R11226, EC 1.3.1.111). Catalysed by geranylgeranyl diphosphate/geranylgeranyl-bacteriochlorophyllide a reductase: 107410339, 107419241.
- Dihydro-4-coumaroyl-CoA <=> Phloretin. Dihydro-4-coumaroyl-CoA + 3 Malonyl-CoA <=> Phloretin + 4 CoA + 3 CO2 (R12117, EC 2.3.1.74). Catalysed by chalcone synthase: 107422581, 107422582, 107422583, 107427576, 107428003, 132805433.
- Phloretin <=> Phlorizin. UDP-glucose + Phloretin <=> UDP + Phlorizin (R12088, EC 2.4.1.357). Catalysed by phlorizin synthase: 125423102.
- 9-Hydroxy-12-oxo-10(E),15(Z)-octadecadienoic acid <=> 9-Hydroxy-12-oxo-15(Z)-octadecenoic acid. 9-Hydroxy-12-oxo-10(E),15(Z)-octadecadienoic acid + NADPH + H+ <=> 9-Hydroxy-12-oxo-15(Z)-octadecenoic acid + NADP+ (R12141, EC 1.3.1.-). Catalysed by chloroplastic oxoene reductase: 107426662, 107426663, 107426664, 107426665, 107426666, 107426667, 107426668.
- Links (11R)-Carlactonoic acid and (11R)-Methyl carlactonoate. (11R)-Carlactonoic acid + S-Adenosyl-L-methionine <=> (11R)-Methyl carlactonoate + S-Adenosyl-L-homocysteine (R13561, EC 2.1.1.-). Catalysed by carlactonoate methyltransferase: 107424660.
- Links (11R)-Methyl carlactonoate and (11R)-Hydroxymethyl carlactonoate. (11R)-Methyl carlactonoate + 2-Oxoglutarate + Oxygen <=> (11R)-Hydroxymethyl carlactonoate + Succinate + CO2 (R13562, EC 1.14.11.-). Catalysed by methylcarlactonoate oxidoreductase: 125419285.
- UDP-glucose <=> D-Glucose 1-phosphate. UDP-glucose + H2O <=> UMP + D-Glucose 1-phosphate (R00287, EC 3.6.1.9). Catalysed by ectonucleotide pyrophosphatase/phosphodiesterase family member 1/3: 107423960.
- UDP-glucose <=> D-Glucose 1-phosphate. UTP + D-Glucose 1-phosphate <=> Diphosphate + UDP-glucose (R00289, EC 2.7.7.64, 2.7.7.9). Catalysed by UTP--glucose-1-phosphate uridylyltransferase: 107416186, 107431224; UDP-sugar pyrophosphorylase: 107421126.
- UDP-glucose <=> Amylose. UDP-glucose + Amylose <=> UDP + Amylose (R00292, EC 2.4.1.242). Catalysed by granule-bound starch synthase: 107403798, 107423777.
- D-Fructose <=> D-Fructose 6-phosphate. ATP + D-Fructose <=> ADP + D-Fructose 6-phosphate (R00760, EC 2.7.1.1, 2.7.1.4). Catalysed by hexokinase: 107425017, 107435312, 107435837, 125419476, 125419907; fructokinase: 107414450, 107416388, 107422103, 107424266, 107432677.
- UDP-glucose <=> Sucrose 6'-phosphate. UDP-glucose + D-Fructose 6-phosphate <=> UDP + Sucrose 6'-phosphate (R00766, EC 2.4.1.14). Catalysed by sucrose-phosphate synthase: 107409215, 107410852, 107422414, 107427961, 125420704.
- Sucrose 6'-phosphate <=> Sucrose. Sucrose 6'-phosphate + H2O <=> Sucrose + Orthophosphate (R00805, EC 3.1.3.24). Catalysed by sucrose-6-phosphatase: 107412966, 107433599.
- Sucrose <=> D-Fructose. Sucrose + H2O <=> D-Fructose + D-Glucose (R00801, EC 3.2.1.20, 3.2.1.26). Catalysed by alpha-glucosidase: 107418468, 107418783, 107418793, 107418946; beta-fructofuranosidase: 107414286, 107425264, 107429506, 107430302, 107432069, 107432082; beta-fructofuranosidase: 107404805, 107405381, 107410528, 107411728, 107413194.
- Sucrose <=> UDP-glucose. UDP-glucose + D-Fructose <=> UDP + Sucrose (R00806, EC 2.4.1.13). Catalysed by sucrose synthase: 107406759, 107416188, 107419708, 107426335, 107433125.
- UDP-glucose <=> alpha,alpha'-Trehalose 6-phosphate. UDP-glucose + alpha-D-Glucose 6-phosphate <=> UDP + alpha,alpha'-Trehalose 6-phosphate (R02737, EC 2.4.1.15). Catalysed by trehalose 6-phosphate synthase/phosphatase: 107405644, 107412323, 107413261, 107415591, 107418465, 107431205, 107432604, 125418122.
- alpha,alpha'-Trehalose 6-phosphate <=> alpha,alpha-Trehalose. alpha,alpha'-Trehalose 6-phosphate + H2O <=> alpha,alpha-Trehalose + Orthophosphate (R02778, EC 3.1.3.12). Catalysed by trehalose 6-phosphate phosphatase: 107423615, 107430298, 107432017; trehalose 6-phosphate synthase/phosphatase: 107405644, 107412323, 107413261, 107415591, 107418465, 107431205, 107432604, 125418122.
- Links UDP-glucose and UDP-6-sulfoquinovose. UDP-glucose + Sulfite <=> UDP-6-sulfoquinovose + H2O (R05775, EC 3.13.1.1). Catalysed by UDP-sulfoquinovose synthase: 107420041.
- (S)-3-Methyl-2-oxopentanoic acid + Enzyme N6-(lipoyl)lysine <=> [Dihydrolipoyllysine-residue (2-methylpropanoyl)transferase] S-(2-methylbutanoyl)dihydrolipoyllysine + CO2 (R04225, EC 1.2.4.4). Catalysed by 2-oxoisovalerate dehydrogenase E1 component subunit alpha: 107423467, 107425622; 2-oxoisovalerate dehydrogenase E1 component subunit beta: 107419342.
- Prephytoene diphosphate <=> all-trans-Phytoene + Diphosphate (R07270, EC 2.5.1.32). Catalysed by 15-cis-phytoene synthase: 107415066, 107416592.
- Episterol + 2 Ferrocytochrome b5 + Oxygen + 2 H+ <=> 5,7,24(28)-Ergostatrienol + 2 Ferricytochrome b5 + 2 H2O (R07505). Catalysed by Delta7-sterol 5-desaturase: 125421776.
- Enzyme N6-(dihydrolipoyl)lysine + NAD+ <=> Enzyme N6-(lipoyl)lysine + NADH + H+ (R07618, EC 1.8.1.4). Catalysed by dihydrolipoyl dehydrogenase: 107433276, 107433340.

Other genes on the map
- 107423358: pyruvate, phosphate dikinase, chloroplastic [K01006; EC 2.7.9.1]
- 107411322: pyruvate decarboxylase 1 [K01568; EC 4.1.1.1]
- 107411501: pyruvate decarboxylase 2 [K01568; EC 4.1.1.1]
- 107427602: pyruvate decarboxylase 1 [K01568; EC 4.1.1.1]
- 107430892: pyruvate decarboxylase 2 [K01568; EC 4.1.1.1]
- 107409781: N-carbamoylputrescine amidase [K12251; EC 3.5.1.53]

This pathway is Biosynthesis of secondary metabolites - Ziziphus jujuba (Chinese jujube).
KEGG pathway zju01110
